Penicillin and cephalosporin biosynthesis in Thermosynechococcus elongatus (strain BP-1)
Subsystem of Path2Models BMID000000140975, a genome-scale metabolic model of Thermosynechococcus elongatus (strain BP-1). It holds 1 reaction and 1 gene.
The model assigns no subsystems; reactions are grouped by the KEGG pathway of their KEGG reaction, so a group may be only a fragment of its pathway. Arrows are two-way because the pipeline did not curate directions.

1. Penicillin hydrolase (MNXR60099_i), EC 3.5.2.6
   H2O + penicillin <-> penicilloic acid  (intracellular)
   Genes: tll2115